# Homologous recombination - Pseudomonas aeruginosa LESB58
KEGG pathway pag03440
Organism: Pseudomonas aeruginosa LESB58 (Prokaryotes > Bacteria > other Gammaproteobacteria > Pseudomonas)
The steps and any description are KEGG's general ones. This genome's genes are matched to them by orthology.
Class: Genetic Information Processing > Replication and repair

Homologous recombination (HR) is essential for the accurate repair of DNA double-strand breaks (DSBs), potentially lethal lesions. HR takes place in the late S-G2 phase of the cell cycle and involves the generation of a single-stranded region of DNA, followed by strand invasion, formation of a Holliday junction, DNA synthesis using the intact strand as a template, branch migration and resolution. It is investigated that RecA/Rad51 family proteins play a central role. The breast cancer susceptibility protein Brca2 and the RecQ helicase BLM (Bloom syndrome mutated) are tumor suppressors that maintain genome integrity, at least in part, through HR.

[Genes]
- recJ (PLES_12571): single-stranded-DNA-specific exonuclease RecJ [K07462; EC 3.1.-.-]
- ssb (PLES_06951): single-stranded DNA-binding protein [K03111]
- PLES_27021: Putative single-stranded DNA binding protein [K03111]
- recF (PLES_00021): RecF protein [K03629]
- recO (PLES_45711): DNA repair protein RecO [K03584]
- recR (PLES_37941): recombination protein RecR [K06187]
- recA (PLES_14181): RecA protein [K03553]
- polA (PLES_58891): DNA polymerase I [K02335; EC 2.7.7.7]
- ruvA (PLES_43481): Holliday junction DNA helicase RuvA [K03550]
- ruvB (PLES_43471): Holliday junction DNA helicase RuvB [K03551; EC 5.6.2.4]
- ruvC (PLES_43491): Holliday junction resolvase RuvC [K01159; EC 3.1.21.10]
- recG (PLES_57401): ATP-dependent DNA helicase RecG [K03655; EC 5.6.2.4]
- recB (PLES_46641): exodeoxyribonuclease V beta chain [K03582; EC 3.1.11.5]
- recC (PLES_46651): exodeoxyribonuclease V gamma chain [K03583; EC 3.1.11.5]
- recD (PLES_46631): exodeoxyribonuclease V alpha chain [K03581; EC 3.1.11.5]
- dnaE (PLES_13951): DNA polymerase III, alpha chain [K02337; EC 2.7.7.7]
- dnaN (PLES_00011): DNA polymerase III, beta chain [K02338; EC 2.7.7.7]
- dnaX (PLES_37961): DNA polymerase subunits gamma and tau [K02343; EC 2.7.7.7]
- holA (PLES_09861): DNA polymerase III, delta subunit [K02340; EC 2.7.7.7]
- holB (PLES_21021): DNA polymerase III, delta prime subunit [K02341; EC 2.7.7.7]
- PLES_18351: probable nuclease [K02342; EC 2.7.7.7]
- dnaQ (PLES_35111): DNA polymerase III, epsilon chain [K02342; EC 2.7.7.7]
- holC (PLES_11421): DNA polymerase III, chi subunit [K02339; EC 2.7.7.7]
- priA (PLES_54401): primosomal protein N' [K04066; EC 5.6.2.4]
